Pantothenate and CoA biosynthesis in Arabidopsis thaliana
Subsystem of Model Exported from COBRA Toolbox (LucianaMartins26/DielModels), a genome-scale metabolic model of Arabidopsis thaliana. It holds 12 reactions and 7 genes.

reaction | equation | compartment | EC | gene rule | PMID
acetolactate synthase, chloroplast / acetohydroxy-acid synthase (ALS) | 2 Pyruvate_c Day => 2-Acetolactate Day + CO2_c Day | unknownCompartment3 Day | 2.2.1.6 | CSR1 [AT3G48560] | -
ketol-acid reductoisomerase | 2-Acetolactate Day + H+_c Day + NADPH Day => 2,3-Dihydroxy-3-methylbutanoate Day + NADP+ Day | unknownCompartment3 Day | 1.1.1.86 | AT3G58610 | -
dehydratase family | 2,3-Dihydroxy-3-methylbutanoate Day => 3-Methyl-2-oxobutanoic acid Day + H2O_c Day | unknownCompartment3 Day | 4.2.1.9 | AT3G23940 | -
branched-chain amino acid aminotransferase 1 / branched-chain amino acid transaminase 1 (BCAT1) | 2-Oxoglutarate_c Day + L-Valine Day <=> 3-Methyl-2-oxobutanoic acid Day + L-Glutamate_c Day | unknownCompartment3 Day | 2.6.1.6 | - | -
ketopantoate hydroxymethyltransferase family protein | 3-Methyl-2-oxobutanoic acid Day + 5,10-Methylenetetrahydrofolate Day + H2O_c Day => 2-Dehydropantoate Day + Tetrahydrofolate Day | unknownCompartment3 Day | 2.1.2.11 | - | -
beta-ureidopropionase | 3-Ureidopropionate Day + H2O_c Day <=> CO2_c Day + NH3_c Day + beta-Alanine Day | unknownCompartment3 Day | 3.5.1.6 | BETA-UP [AT5G64370] | -
pantoate-beta-alanine ligase | (R)-Pantoate Day + ATP_c Day + beta-Alanine Day => AMP_c Day + Pantothenate Day + Pyrophosphate_c Day | unknownCompartment3 Day | 6.3.2.1 | PANC [AT5G48840] | -
dihydropyrimidinase | 5,6-Dihydrouracil Day + H2O_c Day <=> 3-Ureidopropionate Day | unknownCompartment3 Day | 3.5.2.2 | PYD2 [AT5G12200] | -
R00103 c | H2O_c Day + NAD+ Day => AMP_c Day + Nicotinamide D-ribonucleotide Day | unknownCompartment3 Day | 3.1.4.1, 3.6.1.9 | - | -
R00978 c | 5,6-Dihydrouracil Day + NADP+ Day <=> H+_c Day + NADPH Day + Uracil Day | unknownCompartment3 Day | - | - | -
dephospho-CoA kinase family | ATP_c Day + Dephospho-CoA Day => ADP_c Day + CoA_c Day | unknownCompartment3 Day | 2.7.1.24 | - | -
halotolerance protein (HAL3A) | (R)-4'-Phosphopantothenoyl-L-cysteine Day => CO2_c Day + Pantetheine 4'-phosphate Day | unknownCompartment3 Day | 4.1.1.36 | HAL3A [AT3G18030] | -